1655.52 (emmamglass/PATHGENN): Citrate cycle (TCA cycle)
Organism: Actinomyces naeslundii
12 reactions and 20 genes.
The model file names no subsystems; reactions are grouped by the subsystem or pathway that their identifiers have in BiGG, VMH, KEGG or MetaCyc, so a group may be only a fragment of its pathway.
Identifiers like ane:AN27039_1975 are KEGG genes, often of other species, which seem to stand in for this genome's matching genes.

1. Succinate Thiokinase, EC 6.2.1.5
   Succinate + ATP + CoA ⇌ ADP + Phosphate + Succinyl-CoA  (cytosol)
   Genes: ane:AN27039_1975 or aos:AXE84_08465

2. 2-oxoacid dehydrogenase family protein, EC 2.3.1.61
   Succinyl-CoA + Dihydrolipoamide-E ⇌ S-Succinyldihydrolipoamide-E + CoA  (cytosol)
   Genes: ane:AN27039_2501 or aos:AXE84_10450

3. 2-oxoglutarate dehydrogenase E1 component, putative / oxoglutarate decarboxylase, putative / alpha-ketoglutaric dehydrogenase, putative, EC 1.2.4.2
   3-Carboxy-1-hydroxypropyl-ThPP + Enzyme N6-(lipoyl)lysine ⇌ TPP + S-Succinyldihydrolipoamide-E  (cytosol)
   Genes: ane:AN27039_1928

4. 2-Oxoglutarate Dehydrogenase E1 Component, Putative / Oxoglutarate Decarboxylase, Putative / Alpha-Ketoglutaric Dehydrogenase, Putative, EC 1.2.4.2
   2-Oxoglutarate + TPP + H+ → 3-Carboxy-1-hydroxypropyl-ThPP + CO2  (cytosol)
   Genes: ane:AN27039_1928

5. Malate Dehydrogenase (Nad), EC 1.1.1.299, 1.1.1.37
   NAD + L-Malate ⇌ NADH + Oxaloacetate + H+  (cytosol)
   Genes: ane:AN27039_1987

6. Citrate Synthase, EC 2.3.3.1, 2.3.3.16, 2.3.3.3
   H2O + Acetyl-CoA + Oxaloacetate → CoA + H+ + Citrate  (cytosol)
   Genes: ane:AN27039_1608

7. Aconitate Hydratase, EC 4.2.1.3, 4.2.1.4
   Citrate ⇌ H2O + cis-Aconitate  (cytosol)
   Genes: aos:AXE84_11695 or ane:AN27039_2851

8. Aconitate Hydratase, Cytoplasmic, Putative / Citrate Hydro-Lyase/Aconitase, Putative, EC 4.2.1.3
   cis-Aconitate + H2O ⇌ Isocitrate  (cytosol)
   Genes: aos:AXE84_11695 or ane:AN27039_2851

9. Isocitrate:Nadp+ Oxidoreductase, EC 1.1.1.42
   NADP + Isocitrate ⇌ NADPH + H+ + Oxalosuccinate  (cytosol)
   Genes: aos:AXE84_08260

10. IDH (ambiguous), EC 1.1.1.42, 4.1.1.-
   Oxalosuccinate + H+ → CO2 + 2-Oxoglutarate  (cytosol)
   Genes: aos:AXE84_08260

11. Complex_II, EC 1.3.5.1
   Q + Succinate ⇌ QH2 + Fumarate  (cytosol)
   Genes: ane:AN27039_0248 or ane:AN27039_1616 or ane:AN27039_1615 or aos:AXE84_07210 or ane:AN27039_1617 or caba:SBC2_75270 or ane:AN27039_0250 or ane:AN27039_0249

12. Fumarate Hydratase, EC 4.2.1.2
   L-Malate ⇌ H2O + Fumarate  (cytosol)
   Genes: ccv:CCV52592_0433 or ane:AN27039_0041

Genes: aos:AXE84_11695, ane:AN27039_2851, ane:AN27039_1608, ane:AN27039_1975, aos:AXE84_08465, ane:AN27039_1987, ane:AN27039_0248, ane:AN27039_1616, ane:AN27039_1615, aos:AXE84_07210, ane:AN27039_1617, caba:SBC2_75270, ane:AN27039_0250, ane:AN27039_0249, ane:AN27039_2501, aos:AXE84_10450, ccv:CCV52592_0433, ane:AN27039_0041, ane:AN27039_1928, aos:AXE84_08260